A KEGG organism pathway
Organism: Shewanella psychrophila (Prokaryotes > Bacteria > other Gammaproteobacteria > Shewanella)
The steps and any description are KEGG's general ones. This genome's genes are matched to them by orthology.

[Reaction sequence 1]
(1) Acetyl-[acyl-carrier protein] + Malonyl-[acyl-carrier protein] => Acetoacetyl-[acp]. Acetyl-[acyl-carrier protein] + Malonyl-[acyl-carrier protein] <=> Acetoacetyl-[acp] + CO2 + Acyl-carrier protein (R04355, EC 2.3.1.179, 2.3.1.41). Catalysed by 3-oxoacyl-[acyl-carrier-protein] synthase I: Sps_01774, Sps_03342; 3-oxoacyl-[acyl-carrier-protein] synthase II: Sps_01361, Sps_03345.
(2) Acetoacetyl-[acp] => (3R)-3-Hydroxybutanoyl-[acyl-carrier protein]. (3R)-3-Hydroxybutanoyl-[acyl-carrier protein] + NADP+ <=> Acetoacetyl-[acp] + NADPH + H+ (R04533, EC 1.1.1.100). Catalysed by 3-oxoacyl-[acyl-carrier protein] reductase: Sps_01363, Sps_02040, Sps_03344.
(3) (3R)-3-Hydroxybutanoyl-[acyl-carrier protein] => But-2-enoyl-[acyl-carrier protein]. (3R)-3-Hydroxybutanoyl-[acyl-carrier protein] <=> But-2-enoyl-[acyl-carrier protein] + H2O (R04428, EC 4.2.1.59). Catalysed by 3-hydroxyacyl-[acyl-carrier protein] dehydratase / trans-2-decenoyl-[acyl-carrier protein] isomerase: Sps_00604; 3-hydroxyacyl-[acyl-carrier-protein] dehydratase: Sps_02121.
(4) But-2-enoyl-[acyl-carrier protein] => Butyryl-[acp]. Butyryl-[acp] + NAD+ <=> But-2-enoyl-[acyl-carrier protein] + NADH + H+ (R04429, EC 1.3.1.9). Catalysed by enoyl-[acyl-carrier protein] reductase / trans-2-enoyl-CoA reductase (NAD+): Sps_01876.
(5) Butyryl-[acp] + Malonyl-[acyl-carrier protein] => 3-Oxohexanoyl-[acp]. Butyryl-[acp] + Malonyl-[acyl-carrier protein] <=> 3-Oxohexanoyl-[acp] + CO2 + Acyl-carrier protein (R04952, EC 2.3.1.179, 2.3.1.41). Catalysed by 3-oxoacyl-[acyl-carrier-protein] synthase I: Sps_01774, Sps_03342; 3-oxoacyl-[acyl-carrier-protein] synthase II: Sps_01361, Sps_03345.
(6) 3-Oxohexanoyl-[acp] => (3R)-3-Hydroxyhexanoyl-[acyl-carrier protein]. (3R)-3-Hydroxyhexanoyl-[acyl-carrier protein] + NADP+ <=> 3-Oxohexanoyl-[acp] + NADPH + H+ (R04953, EC 1.1.1.100). Catalysed by 3-oxoacyl-[acyl-carrier protein] reductase: Sps_01363, Sps_02040, Sps_03344.
(7) (3R)-3-Hydroxyhexanoyl-[acyl-carrier protein] => trans-Hex-2-enoyl-[acp]. (3R)-3-Hydroxyhexanoyl-[acyl-carrier protein] <=> trans-Hex-2-enoyl-[acp] + H2O (R04954, EC 4.2.1.59). Catalysed by 3-hydroxyacyl-[acyl-carrier protein] dehydratase / trans-2-decenoyl-[acyl-carrier protein] isomerase: Sps_00604; 3-hydroxyacyl-[acyl-carrier-protein] dehydratase: Sps_02121.
(8) trans-Hex-2-enoyl-[acp] => Hexanoyl-[acp]. Hexanoyl-[acp] + NAD+ <=> trans-Hex-2-enoyl-[acp] + NADH + H+ (R04955, EC 1.3.1.9). Catalysed by enoyl-[acyl-carrier protein] reductase / trans-2-enoyl-CoA reductase (NAD+): Sps_01876.
(9) Hexanoyl-[acp] + Malonyl-[acyl-carrier protein] => 3-Oxooctanoyl-[acp]. Hexanoyl-[acp] + Malonyl-[acyl-carrier protein] <=> 3-Oxooctanoyl-[acp] + CO2 + Acyl-carrier protein (R04957, EC 2.3.1.179, 2.3.1.41). Catalysed by 3-oxoacyl-[acyl-carrier-protein] synthase I: Sps_01774, Sps_03342; 3-oxoacyl-[acyl-carrier-protein] synthase II: Sps_01361, Sps_03345.
(10) 3-Oxooctanoyl-[acp] => (3R)-3-Hydroxyoctanoyl-[acyl-carrier protein]. (3R)-3-Hydroxyoctanoyl-[acyl-carrier protein] + NADP+ <=> 3-Oxooctanoyl-[acp] + NADPH + H+ (R04536, EC 1.1.1.100). Catalysed by 3-oxoacyl-[acyl-carrier protein] reductase: Sps_01363, Sps_02040, Sps_03344.
(11) (3R)-3-Hydroxyoctanoyl-[acyl-carrier protein] => trans-Oct-2-enoyl-[acp]. (3R)-3-Hydroxyoctanoyl-[acyl-carrier protein] <=> trans-Oct-2-enoyl-[acp] + H2O (R04537, EC 4.2.1.59). Catalysed by 3-hydroxyacyl-[acyl-carrier protein] dehydratase / trans-2-decenoyl-[acyl-carrier protein] isomerase: Sps_00604; 3-hydroxyacyl-[acyl-carrier-protein] dehydratase: Sps_02121.
(12) trans-Oct-2-enoyl-[acp] => Octanoyl-[acp]. Octanoyl-[acp] + NAD+ <=> trans-Oct-2-enoyl-[acp] + NADH + H+ (R04958, EC 1.3.1.9). Catalysed by enoyl-[acyl-carrier protein] reductase / trans-2-enoyl-CoA reductase (NAD+): Sps_01876.
(13) Octanoyl-[acp] + Malonyl-[acyl-carrier protein] => 3-Oxodecanoyl-[acp]. Octanoyl-[acp] + Malonyl-[acyl-carrier protein] <=> 3-Oxodecanoyl-[acp] + CO2 + Acyl-carrier protein (R04960, EC 2.3.1.179, 2.3.1.41). Catalysed by 3-oxoacyl-[acyl-carrier-protein] synthase I: Sps_01774, Sps_03342; 3-oxoacyl-[acyl-carrier-protein] synthase II: Sps_01361, Sps_03345.
(14) 3-Oxodecanoyl-[acp] => (3R)-3-Hydroxydecanoyl-[acyl-carrier protein]. (3R)-3-Hydroxydecanoyl-[acyl-carrier protein] + NADP+ <=> 3-Oxodecanoyl-[acp] + NADPH (R04534, EC 1.1.1.100). Catalysed by 3-oxoacyl-[acyl-carrier protein] reductase: Sps_01363, Sps_02040, Sps_03344.
(15) (3R)-3-Hydroxydecanoyl-[acyl-carrier protein] => trans-Dec-2-enoyl-[acp]. (3R)-3-Hydroxydecanoyl-[acyl-carrier protein] <=> trans-Dec-2-enoyl-[acp] + H2O (R04535, EC 4.2.1.59). Catalysed by 3-hydroxyacyl-[acyl-carrier protein] dehydratase / trans-2-decenoyl-[acyl-carrier protein] isomerase: Sps_00604; 3-hydroxyacyl-[acyl-carrier-protein] dehydratase: Sps_02121.
(16) trans-Dec-2-enoyl-[acp] => Decanoyl-[acp]. Decanoyl-[acp] + NAD+ <=> trans-Dec-2-enoyl-[acp] + NADH + H+ (R04961, EC 1.3.1.9). Catalysed by enoyl-[acyl-carrier protein] reductase / trans-2-enoyl-CoA reductase (NAD+): Sps_01876.
(17) Decanoyl-[acp] + Malonyl-[acyl-carrier protein] => 3-Oxododecanoyl-[acp]. Decanoyl-[acp] + Malonyl-[acyl-carrier protein] <=> 3-Oxododecanoyl-[acp] + CO2 + Acyl-carrier protein (R04963, EC 2.3.1.179, 2.3.1.41). Catalysed by 3-oxoacyl-[acyl-carrier-protein] synthase I: Sps_01774, Sps_03342; 3-oxoacyl-[acyl-carrier-protein] synthase II: Sps_01361, Sps_03345.
(18) 3-Oxododecanoyl-[acp] => (3R)-3-Hydroxydodecanoyl-[acyl-carrier protein]. (3R)-3-Hydroxydodecanoyl-[acyl-carrier protein] + NADP+ <=> 3-Oxododecanoyl-[acp] + NADPH + H+ (R04964, EC 1.1.1.100). Catalysed by 3-oxoacyl-[acyl-carrier protein] reductase: Sps_01363, Sps_02040, Sps_03344.
(19) (3R)-3-Hydroxydodecanoyl-[acyl-carrier protein] => trans-Dodec-2-enoyl-[acp]. (3R)-3-Hydroxydodecanoyl-[acyl-carrier protein] <=> trans-Dodec-2-enoyl-[acp] + H2O (R04965, EC 4.2.1.59). Catalysed by 3-hydroxyacyl-[acyl-carrier protein] dehydratase / trans-2-decenoyl-[acyl-carrier protein] isomerase: Sps_00604; 3-hydroxyacyl-[acyl-carrier-protein] dehydratase: Sps_02121.
(20) trans-Dodec-2-enoyl-[acp] => Dodecanoyl-[acyl-carrier protein]. Dodecanoyl-[acyl-carrier protein] + NAD+ <=> trans-Dodec-2-enoyl-[acp] + NADH + H+ (R04724, EC 1.3.1.9). Catalysed by enoyl-[acyl-carrier protein] reductase / trans-2-enoyl-CoA reductase (NAD+): Sps_01876.
(21) Dodecanoyl-[acyl-carrier protein] + Malonyl-[acyl-carrier protein] => 3-Oxotetradecanoyl-[acp]. Dodecanoyl-[acyl-carrier protein] + Malonyl-[acyl-carrier protein] <=> 3-Oxotetradecanoyl-[acp] + CO2 + Acyl-carrier protein (R04726, EC 2.3.1.179, 2.3.1.41). Catalysed by 3-oxoacyl-[acyl-carrier-protein] synthase I: Sps_01774, Sps_03342; 3-oxoacyl-[acyl-carrier-protein] synthase II: Sps_01361, Sps_03345.
(22) 3-Oxotetradecanoyl-[acp] => (3R)-3-Hydroxytetradecanoyl-[acyl-carrier protein]. (3R)-3-Hydroxytetradecanoyl-[acyl-carrier protein] + NADP+ <=> 3-Oxotetradecanoyl-[acp] + NADPH + H+ (R04566, EC 1.1.1.100). Catalysed by 3-oxoacyl-[acyl-carrier protein] reductase: Sps_01363, Sps_02040, Sps_03344.
(23) (3R)-3-Hydroxytetradecanoyl-[acyl-carrier protein] => trans-Tetradec-2-enoyl-[acp]. (3R)-3-Hydroxytetradecanoyl-[acyl-carrier protein] <=> trans-Tetradec-2-enoyl-[acp] + H2O (R04568, EC 4.2.1.59). Catalysed by 3-hydroxyacyl-[acyl-carrier protein] dehydratase / trans-2-decenoyl-[acyl-carrier protein] isomerase: Sps_00604; 3-hydroxyacyl-[acyl-carrier-protein] dehydratase: Sps_02121.
(24) trans-Tetradec-2-enoyl-[acp] => Tetradecanoyl-[acp]. Tetradecanoyl-[acp] + NAD+ <=> trans-Tetradec-2-enoyl-[acp] + NADH + H+ (R04966, EC 1.3.1.9). Catalysed by enoyl-[acyl-carrier protein] reductase / trans-2-enoyl-CoA reductase (NAD+): Sps_01876.
(25) Tetradecanoyl-[acp] + Malonyl-[acyl-carrier protein] => 3-Oxohexadecanoyl-[acp]. Tetradecanoyl-[acp] + Malonyl-[acyl-carrier protein] <=> 3-Oxohexadecanoyl-[acp] + CO2 + Acyl-carrier protein (R04968, EC 2.3.1.179, 2.3.1.41). Catalysed by 3-oxoacyl-[acyl-carrier-protein] synthase I: Sps_01774, Sps_03342; 3-oxoacyl-[acyl-carrier-protein] synthase II: Sps_01361, Sps_03345.
(26) 3-Oxohexadecanoyl-[acp] => (3R)-3-Hydroxypalmitoyl-[acyl-carrier protein]. (3R)-3-Hydroxypalmitoyl-[acyl-carrier protein] + NADP+ <=> 3-Oxohexadecanoyl-[acp] + NADPH + H+ (R04543, EC 1.1.1.100). Catalysed by 3-oxoacyl-[acyl-carrier protein] reductase: Sps_01363, Sps_02040, Sps_03344.
(27) (3R)-3-Hydroxypalmitoyl-[acyl-carrier protein] => trans-Hexadec-2-enoyl-[acp]. (3R)-3-Hydroxypalmitoyl-[acyl-carrier protein] <=> trans-Hexadec-2-enoyl-[acp] + H2O (R04544, EC 4.2.1.59). Catalysed by 3-hydroxyacyl-[acyl-carrier protein] dehydratase / trans-2-decenoyl-[acyl-carrier protein] isomerase: Sps_00604; 3-hydroxyacyl-[acyl-carrier-protein] dehydratase: Sps_02121.
(28) trans-Hexadec-2-enoyl-[acp] => Hexadecanoyl-[acp]. Hexadecanoyl-[acp] + NAD+ <=> trans-Hexadec-2-enoyl-[acp] + NADH + H+ (R04969, EC 1.3.1.9). Catalysed by enoyl-[acyl-carrier protein] reductase / trans-2-enoyl-CoA reductase (NAD+): Sps_01876.

[Reaction sequence 2 (genes listed for only part of it)]
(1) Palmitoyl-CoA => trans-Hexadec-2-enoyl-CoA. Palmitoyl-CoA + FAD <=> trans-Hexadec-2-enoyl-CoA + FADH2 (R01279, EC 1.3.99.-). Catalysed by acyl-CoA dehydrogenase: Sps_01125, Sps_01195, Sps_03902.
(2) trans-Hexadec-2-enoyl-CoA <=> (S)-3-Hydroxyhexadecanoyl-CoA. (S)-3-Hydroxyhexadecanoyl-CoA <=> trans-Hexadec-2-enoyl-CoA + H2O (R04738, EC 4.2.1.17). Catalysed by 3-hydroxyacyl-CoA dehydrogenase / enoyl-CoA hydratase / 3-hydroxybutyryl-CoA epimerase: Sps_01792; 3-hydroxyacyl-CoA dehydrogenase / enoyl-CoA hydratase / 3-hydroxybutyryl-CoA epimerase / enoyl-CoA isomerase: Sps_00056.
(3) (S)-3-Hydroxyhexadecanoyl-CoA <=> 3-Oxopalmitoyl-CoA. (S)-3-Hydroxyhexadecanoyl-CoA + NAD+ <=> 3-Oxopalmitoyl-CoA + NADH + H+ (R04737, EC 1.1.1.35). Catalysed by 3-hydroxyacyl-CoA dehydrogenase / enoyl-CoA hydratase / 3-hydroxybutyryl-CoA epimerase: Sps_01792; 3-hydroxyacyl-CoA dehydrogenase / enoyl-CoA hydratase / 3-hydroxybutyryl-CoA epimerase / enoyl-CoA isomerase: Sps_00056.
(4) 3-Oxopalmitoyl-CoA <=> Tetradecanoyl-CoA + Acetyl-CoA. Tetradecanoyl-CoA + Acetyl-CoA <=> CoA + 3-Oxopalmitoyl-CoA (R03991, EC 2.3.1.16). Catalysed by acetyl-CoA acyltransferase: Sps_00055, Sps_01793.
(5) Tetradecanoyl-CoA => trans-Tetradec-2-enoyl-CoA. Tetradecanoyl-CoA + FAD <=> trans-Tetradec-2-enoyl-CoA + FADH2 (R03990, EC 1.3.99.-). Catalysed by acyl-CoA dehydrogenase: Sps_01125, Sps_01195, Sps_03902.
(6) trans-Tetradec-2-enoyl-CoA <=> (S)-3-Hydroxytetradecanoyl-CoA. (S)-3-Hydroxytetradecanoyl-CoA <=> trans-Tetradec-2-enoyl-CoA + H2O (R04740, EC 4.2.1.17). Catalysed by 3-hydroxyacyl-CoA dehydrogenase / enoyl-CoA hydratase / 3-hydroxybutyryl-CoA epimerase: Sps_01792; 3-hydroxyacyl-CoA dehydrogenase / enoyl-CoA hydratase / 3-hydroxybutyryl-CoA epimerase / enoyl-CoA isomerase: Sps_00056.
(7) (S)-3-Hydroxytetradecanoyl-CoA <=> 3-Oxotetradecanoyl-CoA. (S)-3-Hydroxytetradecanoyl-CoA + NAD+ <=> 3-Oxotetradecanoyl-CoA + NADH (R04739, EC 1.1.1.35). Catalysed by 3-hydroxyacyl-CoA dehydrogenase / enoyl-CoA hydratase / 3-hydroxybutyryl-CoA epimerase: Sps_01792; 3-hydroxyacyl-CoA dehydrogenase / enoyl-CoA hydratase / 3-hydroxybutyryl-CoA epimerase / enoyl-CoA isomerase: Sps_00056.
(8) 3-Oxotetradecanoyl-CoA <=> Lauroyl-CoA + Acetyl-CoA. Lauroyl-CoA + Acetyl-CoA <=> CoA + 3-Oxotetradecanoyl-CoA (R03858, EC 2.3.1.16). Catalysed by acetyl-CoA acyltransferase: Sps_00055, Sps_01793.
(9) Lauroyl-CoA => 2-trans-Dodecenoyl-CoA. Lauroyl-CoA + FAD <=> 2-trans-Dodecenoyl-CoA + FADH2 (R03857, EC 1.3.99.-). Catalysed by acyl-CoA dehydrogenase: Sps_01125, Sps_01195, Sps_03902.
(10) 2-trans-Dodecenoyl-CoA <=> (S)-3-Hydroxydodecanoyl-CoA. (S)-3-Hydroxydodecanoyl-CoA <=> 2-trans-Dodecenoyl-CoA + H2O (R04170, EC 4.2.1.17). Catalysed by 3-hydroxyacyl-CoA dehydrogenase / enoyl-CoA hydratase / 3-hydroxybutyryl-CoA epimerase: Sps_01792; 3-hydroxyacyl-CoA dehydrogenase / enoyl-CoA hydratase / 3-hydroxybutyryl-CoA epimerase / enoyl-CoA isomerase: Sps_00056.
(11) (S)-3-Hydroxydodecanoyl-CoA <=> 3-Oxododecanoyl-CoA. (S)-3-Hydroxydodecanoyl-CoA + NAD+ <=> 3-Oxododecanoyl-CoA + NADH + H+ (R04741, EC 1.1.1.35). Catalysed by 3-hydroxyacyl-CoA dehydrogenase / enoyl-CoA hydratase / 3-hydroxybutyryl-CoA epimerase: Sps_01792; 3-hydroxyacyl-CoA dehydrogenase / enoyl-CoA hydratase / 3-hydroxybutyryl-CoA epimerase / enoyl-CoA isomerase: Sps_00056.
(12) 3-Oxododecanoyl-CoA <=> Decanoyl-CoA + Acetyl-CoA. Decanoyl-CoA + Acetyl-CoA <=> CoA + 3-Oxododecanoyl-CoA (R04742, EC 2.3.1.16). Catalysed by acetyl-CoA acyltransferase: Sps_00055, Sps_01793.
(13) Decanoyl-CoA => trans-Dec-2-enoyl-CoA. Decanoyl-CoA + FAD <=> trans-Dec-2-enoyl-CoA + FADH2 (R04754, EC 1.3.99.-). Catalysed by acyl-CoA dehydrogenase: Sps_01125, Sps_01195, Sps_03902.
(14) trans-Dec-2-enoyl-CoA <=> (S)-Hydroxydecanoyl-CoA. (S)-Hydroxydecanoyl-CoA <=> trans-Dec-2-enoyl-CoA + H2O (R04744, EC 4.2.1.17). Catalysed by 3-hydroxyacyl-CoA dehydrogenase / enoyl-CoA hydratase / 3-hydroxybutyryl-CoA epimerase: Sps_01792; 3-hydroxyacyl-CoA dehydrogenase / enoyl-CoA hydratase / 3-hydroxybutyryl-CoA epimerase / enoyl-CoA isomerase: Sps_00056.
(15) (S)-Hydroxydecanoyl-CoA <=> 3-Oxodecanoyl-CoA. Reaction R04743. No gene is listed for this step.
(16) 3-Oxodecanoyl-CoA <=> Octanoyl-CoA + Acetyl-CoA. Octanoyl-CoA + Acetyl-CoA <=> CoA + 3-Oxodecanoyl-CoA (R03778, EC 2.3.1.16). Catalysed by acetyl-CoA acyltransferase: Sps_00055, Sps_01793.
(17) Octanoyl-CoA => trans-Oct-2-enoyl-CoA. Octanoyl-CoA + FAD <=> trans-Oct-2-enoyl-CoA + FADH2 (R03777, EC 1.3.99.-). Catalysed by acyl-CoA dehydrogenase: Sps_01125, Sps_01195, Sps_03902.
(18) trans-Oct-2-enoyl-CoA <=> (S)-3-Hydroxyoctanoyl-CoA. (S)-3-Hydroxyoctanoyl-CoA <=> trans-Oct-2-enoyl-CoA + H2O (R04746, EC 4.2.1.17). Catalysed by 3-hydroxyacyl-CoA dehydrogenase / enoyl-CoA hydratase / 3-hydroxybutyryl-CoA epimerase: Sps_01792; 3-hydroxyacyl-CoA dehydrogenase / enoyl-CoA hydratase / 3-hydroxybutyryl-CoA epimerase / enoyl-CoA isomerase: Sps_00056.
(19) (S)-3-Hydroxyoctanoyl-CoA <=> 3-Oxooctanoyl-CoA. (S)-3-Hydroxyoctanoyl-CoA + NAD+ <=> 3-Oxooctanoyl-CoA + NADH + H+ (R04745, EC 1.1.1.35). Catalysed by 3-hydroxyacyl-CoA dehydrogenase / enoyl-CoA hydratase / 3-hydroxybutyryl-CoA epimerase: Sps_01792; 3-hydroxyacyl-CoA dehydrogenase / enoyl-CoA hydratase / 3-hydroxybutyryl-CoA epimerase / enoyl-CoA isomerase: Sps_00056.
(20) 3-Oxooctanoyl-CoA <=> Hexanoyl-CoA + Acetyl-CoA. Hexanoyl-CoA + Acetyl-CoA <=> CoA + 3-Oxooctanoyl-CoA (R04747, EC 2.3.1.16). Catalysed by acetyl-CoA acyltransferase: Sps_00055, Sps_01793.
(21) Hexanoyl-CoA => trans-Hex-2-enoyl-CoA. Hexanoyl-CoA + FAD <=> trans-Hex-2-enoyl-CoA + FADH2 (R04751, EC 1.3.99.-). Catalysed by acyl-CoA dehydrogenase: Sps_01125, Sps_01195, Sps_03902.
(22) trans-Hex-2-enoyl-CoA <=> (S)-Hydroxyhexanoyl-CoA. (S)-Hydroxyhexanoyl-CoA <=> trans-Hex-2-enoyl-CoA + H2O (R04749, EC 4.2.1.17). Catalysed by 3-hydroxyacyl-CoA dehydrogenase / enoyl-CoA hydratase / 3-hydroxybutyryl-CoA epimerase: Sps_01792; 3-hydroxyacyl-CoA dehydrogenase / enoyl-CoA hydratase / 3-hydroxybutyryl-CoA epimerase / enoyl-CoA isomerase: Sps_00056.
(23) (S)-Hydroxyhexanoyl-CoA <=> 3-Oxohexanoyl-CoA. (S)-Hydroxyhexanoyl-CoA + NAD+ <=> 3-Oxohexanoyl-CoA + NADH + H+ (R04748, EC 1.1.1.35). Catalysed by 3-hydroxyacyl-CoA dehydrogenase / enoyl-CoA hydratase / 3-hydroxybutyryl-CoA epimerase: Sps_01792; 3-hydroxyacyl-CoA dehydrogenase / enoyl-CoA hydratase / 3-hydroxybutyryl-CoA epimerase / enoyl-CoA isomerase: Sps_00056.
(24) 3-Oxohexanoyl-CoA <=> Butanoyl-CoA + Acetyl-CoA. Acetyl-CoA + Butanoyl-CoA <=> CoA + 3-Oxohexanoyl-CoA (R01177, EC 2.3.1.16, 2.3.1.9). Catalysed by acetyl-CoA C-acetyltransferase: Sps_02046; acetyl-CoA acyltransferase: Sps_00055, Sps_01793.
(25) Butanoyl-CoA <=> Crotonoyl-CoA. Butanoyl-CoA + FAD <=> FADH2 + Crotonoyl-CoA (R01175, EC 1.3.99.-). Catalysed by acyl-CoA dehydrogenase: Sps_01125, Sps_01195, Sps_03902.
(26) Crotonoyl-CoA <=> (S)-3-Hydroxybutanoyl-CoA. (S)-3-Hydroxybutanoyl-CoA <=> Crotonoyl-CoA + H2O (R03026, EC 4.2.1.17). Catalysed by 3-hydroxyacyl-CoA dehydrogenase / enoyl-CoA hydratase / 3-hydroxybutyryl-CoA epimerase: Sps_01792; 3-hydroxyacyl-CoA dehydrogenase / enoyl-CoA hydratase / 3-hydroxybutyryl-CoA epimerase / enoyl-CoA isomerase: Sps_00056.
(27) (S)-3-Hydroxybutanoyl-CoA <=> Acetoacetyl-CoA. (S)-3-Hydroxybutanoyl-CoA + NAD+ <=> Acetoacetyl-CoA + NADH + H+ (R01975, EC 1.1.1.35). Catalysed by 3-hydroxyacyl-CoA dehydrogenase / enoyl-CoA hydratase / 3-hydroxybutyryl-CoA epimerase: Sps_01792; 3-hydroxyacyl-CoA dehydrogenase / enoyl-CoA hydratase / 3-hydroxybutyryl-CoA epimerase / enoyl-CoA isomerase: Sps_00056.
(28) Acetoacetyl-CoA <=> Acetyl-CoA. 2 Acetyl-CoA <=> CoA + Acetoacetyl-CoA (R00238, EC 2.3.1.16, 2.3.1.9). Catalysed by acetyl-CoA C-acetyltransferase: Sps_02046; acetyl-CoA acyltransferase: Sps_00055, Sps_01793.

[Reaction sequence 3 (genes listed for only part of it)]
(1) Acetyl-CoA => Malonyl-CoA. ATP + Acetyl-CoA + HCO3- <=> ADP + Orthophosphate + Malonyl-CoA (R00742, EC 6.4.1.2). Catalysed by acetyl-CoA carboxylase, biotin carboxylase subunit: Sps_03033; acetyl-CoA carboxylase biotin carboxyl carrier protein: Sps_03032.
(2) Malonyl-CoA => Malonyl-[acyl-carrier protein]. Malonyl-CoA + Acyl-carrier protein <=> CoA + Malonyl-[acyl-carrier protein] (R01626, EC 2.3.1.39). Catalysed by [acyl-carrier-protein] S-malonyltransferase: Sps_01364, Sps_04621.
(3) From the substrate of step 1: Acetyl-CoA => Acetyl-[acyl-carrier protein]. Reaction R01624. No gene is listed for this step.
(4) Acetyl-[acyl-carrier protein] + Malonyl-[acyl-carrier protein] => Acetoacetyl-[acp]. Reaction R04355 (Sps_01774, Sps_03342, Sps_01361, Sps_03345), as in step 1 of reaction sequence 1.
- Alternative to steps 3-4: Acetyl-CoA + Malonyl-[acyl-carrier protein] => Acetoacetyl-[acp]. Acetyl-CoA + Malonyl-[acyl-carrier protein] <=> Acetoacetyl-[acp] + CoA + CO2 (R10707, EC 2.3.1.180). Catalysed by 3-oxoacyl-[acyl-carrier-protein] synthase III: Sps_00219, Sps_01365, Sps_03409.

[Further reactions]
- Hexadecanoic acid => Palmitoyl-CoA. ATP + Hexadecanoic acid + CoA <=> AMP + Palmitoyl-CoA + Diphosphate (R01280, EC 6.2.1.3). Catalysed by long-chain-fatty-acid---CoA ligase: Sps_01289, Sps_01703, Sps_03321, Sps_04869, Sps_05608.
- Hexadecanoyl-[acp] => 3-Oxostearoyl-[acp]. Hexadecanoyl-[acp] + Malonyl-[acyl-carrier protein] <=> 3-Oxostearoyl-[acp] + Acyl-carrier protein + CO2 (R07762, EC 2.3.1.179, 2.3.1.41). Catalysed by 3-oxoacyl-[acyl-carrier-protein] synthase I: Sps_01774, Sps_03342; 3-oxoacyl-[acyl-carrier-protein] synthase II: Sps_01361, Sps_03345.
- 3-Oxostearoyl-[acp] => (3R)-3-Hydroxyoctadecanoyl-[acyl-carrier protein]. 3-Oxostearoyl-[acp] + NADPH + H+ <=> (3R)-3-Hydroxyoctadecanoyl-[acyl-carrier protein] + NADP+ (R07763, EC 1.1.1.100). Catalysed by 3-oxoacyl-[acyl-carrier protein] reductase: Sps_01363, Sps_02040, Sps_03344.
- (3R)-3-Hydroxyoctadecanoyl-[acyl-carrier protein] => (2E)-Octadecenoyl-[acp]. (3R)-3-Hydroxyoctadecanoyl-[acyl-carrier protein] <=> (2E)-Octadecenoyl-[acp] + H2O (R07764, EC 2.3.1.-, 4.2.1.-). Catalysed by 3-hydroxyacyl-[acyl-carrier-protein] dehydratase: Sps_02121.
- Links Stearoyl-CoA and Oleoyl-CoA. Stearoyl-CoA + 2 Ferrocytochrome b5 + Oxygen + 2 H+ <=> Oleoyl-CoA + 2 Ferricytochrome b5 + 2 H2O (R02222, EC 1.14.19.1). Catalysed by stearoyl-CoA desaturase (Delta-9 desaturase): Sps_05438.

The pathway described above: Fatty acid metabolism - Shewanella psychrophila
KEGG pathway spsw01212
Class: Pathway map

[Modules complete in this genome]
- beta-Oxidation, acyl-CoA synthesis (M00086)
- Fatty acid biosynthesis, elongation (M00083)
- beta-Oxidation (M00087)

[Related pathways]
- Citrate cycle (TCA cycle)
